S1SBMLmodel (MolecularBioinformatics/NAD-GSMM): Mitochondrial transporters - uncharacterised
Organism: Homo sapiens
24 reactions.

- L-Asparagine [unknownCompartment1] ⇌ L-Asparagine [unknownCompartment2]. ASNtm Unknown amino acid carrier - L-Asparagine, encoded by unknown gene.
- L-Cysteine [unknownCompartment1] ⇌ L-Cysteine [unknownCompartment2]. r1437 Unknown amino acid carrier - L-Cysteine, encoded by unknown gene.
- L-Glutamine [unknownCompartment1] ⇌ L-Glutamine [unknownCompartment2]. GLNtm Unknown amino acid carrier - L-Glutamine, encoded by unknown gene.
- L-Proline [unknownCompartment1] ⇌ L-Proline [unknownCompartment2]. PROtm Unknown amino acid carrier - L-Proline, encoded by unknown gene.
- L-Tyrosine [unknownCompartment1] ⇌ L-Tyrosine [unknownCompartment2]. r1078 Unknown amino acid carrier - L-Tyrosine, encoded by unknown gene.
- L-Methionine [unknownCompartment1] ⇌ L-Methionine [unknownCompartment2]. r1436 Unknown amino acid carrier - L-Methionine, encoded by unknown gene.
- L-Phenylalanine [unknownCompartment1] ⇌ L-Phenylalanine [unknownCompartment2]. r1455 Unknown amino acid carrier - L-Phenylalanine, encoded by unknown gene.
- L-Tryptophan [unknownCompartment1] ⇌ L-Tryptophan [unknownCompartment2]. TRPtm MitoCore Unknown amino acid carrier - L-Tryptophan, encoded by unknown gene.
- Glycine [unknownCompartment1] ⇌ Glycine [unknownCompartment2]. GLYtm Unknown amino acid carrier - Glycine, encoded by unknown gene.
- L-Isoleucine [unknownCompartment1] ⇌ L-Isoleucine [unknownCompartment2]. ILEt5m Unknown amino acid carrier - L-Isoleucine, encoded by unknown gene.
- L-Leucine [unknownCompartment1] ⇌ L-Leucine [unknownCompartment2]. LEUt5m Unknown amino acid carrier - L-Leucine, encoded by unknown gene.
- L-Valine [unknownCompartment1] ⇌ L-Valine [unknownCompartment2]. VALt5m Unknown amino acid carrier - L-Valine, encoded by unknown gene.
- L-Alanine [unknownCompartment1] ⇌ L-Alanine [unknownCompartment2]. r1434 Unknown amino acid carrier - L-Alanine, encoded by unknown gene.
- L-Serine [unknownCompartment1] ⇌ L-Serine [unknownCompartment2]. r1435 Unknown amino acid carrier - L-Serine, encoded by unknown gene.
- L-Threonine [unknownCompartment1] ⇌ L-Threonine [unknownCompartment2]. r1440 Unknown amino acid carrier - L-Threonine, encoded by unknown gene.
- beta-Alanine [unknownCompartment1] ⇌ beta-Alanine [unknownCompartment2]. BALAtmr Beta-alanine reversible mitochondrial transport (diffusion), encoded by unknown gene.
- Urea [unknownCompartment1] ⇌ Urea [unknownCompartment2]. UREAtm Urea transport, encoded by unknown gene.
- Fumarate [unknownCompartment2] + 1.64 Proton Motive Force [unknownCompartment1] → Fumarate [unknownCompartment1] + 1.64 Proton Motive Force [unknownCompartment2]. FUMtmB MitoCore Fumarate transport, encoded by unknown gene.
- (R)-3-Hydroxybutanoate [unknownCompartment1] + 0.82 Proton Motive Force [unknownCompartment2] ⇌ (R)-3-Hydroxybutanoate [unknownCompartment2] + 0.82 Proton Motive Force [unknownCompartment1]. BHBtmB MitoCore (R)-3-Hydroxybutanoate mitochondrial transport, encoded by unknown gene.
- 0.82 Proton Motive Force [unknownCompartment2] + Propanoate [unknownCompartment1] ⇌ 0.82 Proton Motive Force [unknownCompartment1] + Propanoate [unknownCompartment2]. PPAtmB MitoCore Propanoate mitochondrial transport, encoded by unknown gene.
- Butanoic acid [unknownCompartment1] + 0.82 Proton Motive Force [unknownCompartment2] ⇌ Butanoic acid [unknownCompartment2] + 0.82 Proton Motive Force [unknownCompartment1]. BUTt2mB MitoCore Butyrate mitochondrial transport, encoded by unknown gene.
- Formate [unknownCompartment2] + 0.82 Proton Motive Force [unknownCompartment1] ⇌ Formate [unknownCompartment1] + 0.82 Proton Motive Force [unknownCompartment2]. FORt2mB MitoCore Formate mitochondrial transport, encoded by unknown gene.
- 0.82 Proton Motive Force [unknownCompartment2] + Folate [unknownCompartment1] ⇌ 0.82 Proton Motive Force [unknownCompartment1] + Folate [unknownCompartment2]. r0962B MitoCore Folate mitochondrial transport, encoded by unknown gene.
- Choline [unknownCompartment1] + 0.82 Proton Motive Force [unknownCompartment1] ⇌ Choline [unknownCompartment2] + 0.82 Proton Motive Force [unknownCompartment2]. CHLtmB MitoCore Choline mitochondrial transport, encoded by unknown gene.